Model Exported from COBRA Toolbox (emilpaulitz/PCM): MetaCyc:L-phenylalanine biosynthesis II
Organism: an organism or community that the file does not name
4 reactions and 4 genes.

- Chorismate <=> Prephenate in the chloroplast. Chorismate pyruvatemutase (EC 5.4.99.5), encoded by LOC104419402.
- Oxaloacetate + Arogenate <=> Aspartate + Prephenate in the chloroplast. L-arogenate:2-oxoglutarate aminotransferase (EC 2.6.1.57, 2.6.1.78), no gene assigned. Imported from aragem model, gpr from Uniprot
- H+, proton + Arogenate => H2O, water + CO2, carbon dioxide + Phenylalanine in the chloroplast. AGN dehydratase (EC 4.2.1.91), encoded by LOC104421260 or LOC104421693 or LOC104434014.
- H+, proton + Arogenate => H2O, water + CO2, carbon dioxide + Phenylalanine in the chloroplast. L-arogenate hydro-lyase (decarboxylating; L-phenylalanine-forming) (EC 4.2.1.51, 4.2.1.91), encoded by LOC104421260 or LOC104421693 or LOC104434014. Evidence and GPR from Uniprot or BRENDA